AGORA2 Leptotrichia wadei KA00185: Pentose phosphate pathway
Organism: Leptotrichia wadei KA00185
11 reactions and 14 genes.
Reactions are grouped by the subsystem they have in other AGORA2 strains.

1. Phosphopentomutase (PPM), EC 5.4.2.-, 5.4.2.2, 5.4.2.7
   alpha-D-Ribose 1-phosphate <-> alpha-D-Ribose 5-phosphate  (cytoplasm)
   Genes: HMPREF3180_RS08340

2. Phosphoribosylpyrophosphate Synthetase (PRPPS), EC 2.7.6.1
   ATP + alpha-D-Ribose 5-phosphate <-> AMP + H+ + 5-Phospho-alpha-D-ribose 1-diphosphate  (cytoplasm)
   Genes: HMPREF3180_RS09470

3. Ribose-5-Phosphate Isomerase (RPI), EC 5.3.1.6
   alpha-D-Ribose 5-phosphate <-> D-ribulose 5-phosphate(2-)  (cytoplasm)
   Genes: HMPREF3180_RS10540 or HMPREF3180_RS08105

4. Ribulose 5-Phosphate 3-Epimerase (RPE), EC 5.1.3.1
   D-ribulose 5-phosphate(2-) <-> D-xylulose 5-phosphate(2-)  (cytoplasm)
   Genes: HMPREF3180_RS05100

5. Transketolase (TKT1), EC 2.2.1.1
   alpha-D-Ribose 5-phosphate + D-xylulose 5-phosphate(2-) <-> Glyceraldehyde 3-phosphate + Sedoheptulose 7-phosphate  (cytoplasm)
   Genes: HMPREF3180_RS05045 or HMPREF3180_RS02325 or HMPREF3180_RS02330 or HMPREF3180_RS05040

6. 2-Deoxy-D-ribose-5-phosphate acetaldehyde-lyase (DRPAr), EC 4.1.2.4
   2-deoxy-D-ribose 5-phosphate(2-) <-> Acetaldehyde + Glyceraldehyde 3-phosphate  (cytoplasm)
   Genes: HMPREF3180_RS08400

7. Transaldolase (TALA), EC 2.2.1.2
   Glyceraldehyde 3-phosphate + Sedoheptulose 7-phosphate <-> D-Erythrose 4-phosphate + D-Fructose 6-phosphate  (cytoplasm)
   Genes: HMPREF3180_RS03700

8. Sedoheptulose 1,7-bisphosphate D-glyceraldehyde-3-phosphate-lyase (FBA3), EC 4.1.2.13
   Sedoheptulose 1,7-bisphosphate <-> Dihydroxyacetone phosphate + D-Erythrose 4-phosphate  (cytoplasm)
   Genes: HMPREF3180_RS04850 or HMPREF3180_RS08915

9. Transketolase (TKT2), EC 2.2.1.1
   D-Erythrose 4-phosphate + D-xylulose 5-phosphate(2-) <-> D-Fructose 6-phosphate + Glyceraldehyde 3-phosphate  (cytoplasm)
   Genes: HMPREF3180_RS05045 or HMPREF3180_RS02325 or HMPREF3180_RS02330 or HMPREF3180_RS05040

10. ATPSedoheptulose 7-phosphate 1-phosphotransferase (PFK_3), EC 2.7.1.11
   ATP + Sedoheptulose 7-phosphate -> ADP + H+ + Sedoheptulose 1,7-bisphosphate  (cytoplasm)
   Genes: HMPREF3180_RS10350

11. 2-Deoxy-D-Ribose 1-Phosphate 1, 5-Phosphomutase Ec:5.4.2.7 (r0570)
   2-Deoxy-D-ribose 1-phosphate <-> 2-deoxy-D-ribose 5-phosphate(2-)  (cytoplasm)
   Genes: HMPREF3180_RS08340